One subsystem of Pseudomonas_E_iridis_S37_bc32_testmultiplegenomes (TheMEMOLab/SalmonMicrobialGenomeAtlas_SMGA), a genome-scale metabolic model of an organism or community that the file does not name: 22 reactions and 22 genes.
The model file names no subsystems; reactions are grouped by the subsystem or pathway that their identifiers have in BiGG, VMH, KEGG or MetaCyc, so a group may be only a fragment of its pathway.

- ATP + D-Ribose => H+ + ADP + Alpha-D-Ribose 5-phosphate in the cytosol. ATP D ribose 5 phosphotransferase (EC 2.7.1.15), encoded by Pseudomonas_E_iridis_S37_bc32__testmultiplegenomes.RAST.CDS.2945.
- ATP + Alpha-D-Ribose 5-phosphate <=> H+ + AMP + 5-Phospho-alpha-D-ribose 1-diphosphate in the cytosol. ATP D ribose 5 phosphate diphosphotransferase (EC 2.7.6.1), encoded by Pseudomonas_E_iridis_S37_bc32__testmultiplegenomes.RAST.CDS.170.
- Alpha-D-Ribose 5-phosphate <=> D-Ribulose 5-phosphate in the cytosol. D ribose 5 phosphate aldose ketose isomerase (EC 5.3.1.6), encoded by Pseudomonas_E_iridis_S37_bc32__testmultiplegenomes.RAST.CDS.5337.
- D-Ribulose 5-phosphate <=> D-Xylulose 5-phosphate in the cytosol. D Ribulose 5 phosphate 3 epimerase (EC 5.1.3.1), encoded by Pseudomonas_E_iridis_S37_bc32__testmultiplegenomes.RAST.CDS.5604.
- Glyceraldehyde 3-phosphate + Sedoheptulose 7-phosphate <=> Alpha-D-Ribose 5-phosphate + D-Xylulose 5-phosphate in the cytosol. Sedoheptulose 7 phosphate D glyceraldehyde 3 phosphate glycolaldehyde transferase (EC 2.2.1.1), encoded by Pseudomonas_E_iridis_S37_bc32__testmultiplegenomes.RAST.CDS.5459.
- NAD+ + glc_bD <=> H+ + NADH + D Glucono 1 5 lactone in the cytosol. beta D Glucose NAD plus 1 oxoreductase (EC 1.1.1.118, 1.1.1.47), encoded by Pseudomonas_E_iridis_S37_bc32__testmultiplegenomes.RAST.CDS.3034.
- H2O + D Glucono 1 5 lactone => H+ + D-Gluconate in the cytosol. D Glucono 1 5 lactone lactonohydrolase (EC 3.1.1.17), encoded by Pseudomonas_E_iridis_S37_bc32__testmultiplegenomes.RAST.CDS.2602 or Pseudomonas_E_iridis_S37_bc32__testmultiplegenomes.RAST.CDS.2104.
- D-Gluconate => H2O + 2-Dehydro-3-deoxy-D-gluconate in the cytosol. D gluconate hydro lyase 2 dehydro 3 deoxy D gluconate forming (EC 4.2.1.140, 4.2.1.39), encoded by Pseudomonas_E_iridis_S37_bc32__testmultiplegenomes.RAST.CDS.1618.
- ATP + 2-Dehydro-3-deoxy-D-gluconate => H+ + ADP + 2-Dehydro-3-deoxy-D-gluconate 6-phosphate in the cytosol. ATP 2 dehydro 3 deoxy D gluconate 6 phosphotransferase (EC 2.7.1.178, 2.7.1.45), encoded by Pseudomonas_E_iridis_S37_bc32__testmultiplegenomes.RAST.CDS.1812.
- 2-Dehydro-3-deoxy-D-gluconate 6-phosphate => Pyruvate + Glyceraldehyde 3-phosphate in the cytosol. 2 dehydro 3 deoxy D gluconate 6 phosphate D glyceraldehyde 3 phosphate lyase (EC 4.1.2.-, 4.1.2.14), encoded by Pseudomonas_E_iridis_S37_bc32__testmultiplegenomes.RAST.CDS.599.
- Glyceraldehyde 3-phosphate + Sedoheptulose 7-phosphate <=> D-Fructose 6-phosphate + D-Erythrose 4-phosphate in the cytosol. sedoheptulose 7 phosphate D glyceraldehyde 3 phosphate glyceronetransferase (EC 2.2.1.2), encoded by Pseudomonas_E_iridis_S37_bc32__testmultiplegenomes.RAST.CDS.1120.
- ATP + D-Gluconate => H+ + ADP + 6-Phospho-D-gluconate in the cytosol. ATP D Gluconate 6 phosphotransferase (EC 2.7.1.12), encoded by Pseudomonas_E_iridis_S37_bc32__testmultiplegenomes.RAST.CDS.619.
- NADP+ + 6-Phospho-D-gluconate => CO2 + NADPH + D-Ribulose 5-phosphate in the cytosol. 6 phospho D gluconate NADP plus 2 oxidoreductase decarboxylating (EC 1.1.1.351, 1.1.1.44), encoded by Pseudomonas_E_iridis_S37_bc32__testmultiplegenomes.RAST.CDS.2195 or Pseudomonas_E_iridis_S37_bc32__testmultiplegenomes.RAST.CDS.2195.
- NADP+ + 6-Phospho-D-gluconate <=> NADPH + 6-Phospho-2-dehydro-D-gluconate in the cytosol. 6 phospho D gluconate NADP plus 2 oxidoreductase (EC 1.1.1.43), encoded by Pseudomonas_E_iridis_S37_bc32__testmultiplegenomes.RAST.CDS.1880.
- 6-Phospho-D-gluconate => H2O + 2-Dehydro-3-deoxy-D-gluconate 6-phosphate in the cytosol. 6 Phospho D gluconate hydro lyase2 dehydro 3 deoxy 6 phospho D gluconate forming (EC 4.2.1.12), encoded by Pseudomonas_E_iridis_S37_bc32__testmultiplegenomes.RAST.CDS.584.
- 6-Phospho-D-gluconate => H2O + 2-Dehydro-3-deoxy-D-galactonate 6-phosphate in the cytosol. 6 Phospho D gluconate hydro lyase2 dehydro 3 deoxy 6 phospho D gluconate forming (EC 4.2.1.12), encoded by Pseudomonas_E_iridis_S37_bc32__testmultiplegenomes.RAST.CDS.584.
- H+ + FAD + D-Gluconate <=> FADH2 + 2-Dehydro-D-gluconate in the cytosol. D Gluconate acceptor 2 oxidoreductase (EC 1.1.99.3), encoded by Pseudomonas_E_iridis_S37_bc32__testmultiplegenomes.RAST.CDS.4829 or Pseudomonas_E_iridis_S37_bc32__testmultiplegenomes.RAST.CDS.4830 or Pseudomonas_E_iridis_S37_bc32__testmultiplegenomes.RAST.CDS.4828.
- NADP+ + glc_bD <=> H+ + NADPH + D Glucono 1 5 lactone in the cytosol. beta D Glucose NADP plus 1 oxoreductase (EC 1.1.1.119, 1.1.1.47), encoded by Pseudomonas_E_iridis_S37_bc32__testmultiplegenomes.RAST.CDS.3034.
- H2O + 6-phospho-D-glucono-1,5-lactone => H+ + 6-Phospho-D-gluconate in the cytosol. 6 Phospho D glucono 1 5 lactone lactonohydrolase (EC 3.1.1.31), encoded by Pseudomonas_E_iridis_S37_bc32__testmultiplegenomes.RAST.CDS.598.
- H+ + ADP + 2-Deoxy-D-ribose 5-phosphate <=> ATP + Deoxyribose in the cytosol. R02750 (EC 2.7.1.15), encoded by Pseudomonas_E_iridis_S37_bc32__testmultiplegenomes.RAST.CDS.2945.
- ATP + D-Ribose 1,5-bisphosphate => H+ + ADP + 5-Phospho-alpha-D-ribose 1-diphosphate in the cytosol. ATP ribose 1 5 bisphosphate phosphotransferase (EC 2.7.4.23), encoded by Pseudomonas_E_iridis_S37_bc32__testmultiplegenomes.RAST.CDS.685.
- ATP + glyc_R => H+ + ADP + D-Glycerate 2-phosphate in the cytosol. ATP R glycerate 2 phosphotransferase (EC 2.7.1.-, 2.7.1.165, 2.7.1.31), encoded by Pseudomonas_E_iridis_S37_bc32__testmultiplegenomes.RAST.CDS.3322.

Genes: Pseudomonas_E_iridis_S37_bc32__testmultiplegenomes.RAST.CDS.170, Pseudomonas_E_iridis_S37_bc32__testmultiplegenomes.RAST.CDS.2945, Pseudomonas_E_iridis_S37_bc32__testmultiplegenomes.RAST.CDS.5337, Pseudomonas_E_iridis_S37_bc32__testmultiplegenomes.RAST.CDS.2602, Pseudomonas_E_iridis_S37_bc32__testmultiplegenomes.RAST.CDS.2104, Pseudomonas_E_iridis_S37_bc32__testmultiplegenomes.RAST.CDS.3034, Pseudomonas_E_iridis_S37_bc32__testmultiplegenomes.RAST.CDS.2195, Pseudomonas_E_iridis_S37_bc32__testmultiplegenomes.RAST.CDS.5604, Pseudomonas_E_iridis_S37_bc32__testmultiplegenomes.RAST.CDS.1618, Pseudomonas_E_iridis_S37_bc32__testmultiplegenomes.RAST.CDS.1812, Pseudomonas_E_iridis_S37_bc32__testmultiplegenomes.RAST.CDS.5459, Pseudomonas_E_iridis_S37_bc32__testmultiplegenomes.RAST.CDS.619, Pseudomonas_E_iridis_S37_bc32__testmultiplegenomes.RAST.CDS.4829, Pseudomonas_E_iridis_S37_bc32__testmultiplegenomes.RAST.CDS.4830, Pseudomonas_E_iridis_S37_bc32__testmultiplegenomes.RAST.CDS.4828, Pseudomonas_E_iridis_S37_bc32__testmultiplegenomes.RAST.CDS.1120, Pseudomonas_E_iridis_S37_bc32__testmultiplegenomes.RAST.CDS.1880, Pseudomonas_E_iridis_S37_bc32__testmultiplegenomes.RAST.CDS.598, Pseudomonas_E_iridis_S37_bc32__testmultiplegenomes.RAST.CDS.584, Pseudomonas_E_iridis_S37_bc32__testmultiplegenomes.RAST.CDS.599, Pseudomonas_E_iridis_S37_bc32__testmultiplegenomes.RAST.CDS.685, Pseudomonas_E_iridis_S37_bc32__testmultiplegenomes.RAST.CDS.3322

Subsystem: Pentose phosphate pathway